SRR9219936.asm1 (Gibbons-Lab/2021_microbiome_course_data): Exchange and demand reactions
Organism: an organism or community that the file does not name
450 reactions.

Boundary reactions, cytosol, leaves the system: 2-Octaprenyl-6-hydroxyphenol; P-Cresol; Aminoacetaldehyde; S-Adenosyl-4-methylthio-2-oxobutanoate; Heme O C49H56FeN4O5; Lipoate (protein bound); Siroheme; 4-Hydroxy-benzyl alcohol.

Boundary reactions, extracellular space, both ways: (R)-Propane-1,2-diol; (S)-Propane-1,2-diol; 1,4-alpha-D-glucan; 1,5-Diaminopentane; 2',3'-Cyclic AMP; 2',3'-Cyclic CMP; 2',3'-Cyclic GMP; 2',3'-Cyclic UMP; 2,3-diaminopropionate; 2,5-diketo-D-gluconate; Meso-2,6-Diaminoheptanedioate; 2-Aminoethylphosphonate; 2-Dehydro-3-deoxy-D-gluconate; 2 Hydroxymethyl phenol; N 2 methyl 3 5 dinitrophenyl 4 methyl 3 5 dinitroaniline; D-Glycerate 2-phosphate; 3,4-Dihydroxyphenylacetaldehyde; N N bis 3 5 dinitrotolyl amine; 3 AMP; 3 CMP; Guanosine 3 phosphate; 3 Hydroxy 4 acetylthiobutanoic acid; 3-hydroxycinnamic acid; 3 Hydroxyphenylacetic acid C8H8O3; 3-(3-hydroxy-phenyl)propionate; 3-Methylbutanoic acid; 3-Oxoadipate; 3-Phospho-D-glycerate; 3 UMP; 4-Aminobutanoate; 4-aminobenzoyl-glutamate; 4-Amino-5-hydroxymethyl-2-methylpyrimidine; 4 Hydroxyphenylacetic acid C8H8O3; 4-Hydroxyphenylacetaldehyde; 4-Hydroxyphenylacetate; Trans 4 Hydroxy L proline; 4-Hydroxy-L-threonine; 5-Dehydro-D-gluconate; 5'-deoxyribose; 5-Methylthio-5-deoxy-D-ribulose 1-phosphate; 5-Methylthio-D-ribose; 6 Aminopenicillanic acid; 6 acetylthiohexanoic acid; L-alanine-D-glutamate-meso-2,6-diaminoheptanedioate-D-alanine; L-alanine-D-glutamate-meso-2,6-diaminoheptanedioate; L-alanine-D-glutamate; L-alanine-L-glutamate; Acetate; Acetoacetate; Acetaldehyde; N-Acetyl-D-galactosamine 1-phosphate; N-Acetyl-D-galactosamine; N-Acetyl-D-glucosamine 1-phosphate; N-Acetyl-D-glucosamine; N-Acetyl-D-mannosamine; N-Acetylmuramate; N-Acetylneuraminate; Cis-Aconitate; O-Acetyl-L-serine; R Acetoin; Adenine; Adenosine; Agmatine; Aminoimidazole-riboside; 2-Oxoglutarate; Beta-Alanine; Ala L asp L; Ala L glu L; Ala-L-Thr-L; D-Alanine; L-Alanine; Ala-Gln; Ala-His; Ala-Leu; D-Alanyl-D-alanine; L-alanylglycine; L alaninylhistidine; L alaninylleucine; L alaninylthreonine; L alaninyltryptophan; D-Allose; Allantoin; AMP; N-Acetyl-D-glucosamine(anhydrous)N-Acetylmuramic acid; D Arabinose; L-Arabinose; Arbutin; L-Arginine; L-Ascorbate; L-Asparagine; Arsenite; Arsenate; L-Aspartate; Biotin; Butyrate (n-C4:0); Butanesulfonate; Butanesulfonate; Benzoate; Calcium; L-Carnosine; Cellobiose; Cys Gly; Choline; N,N'-diacetylchitobiose; Citrate; Chloride; CMP; CO2; Carbon monoxide; Co2+; Coprogen; Coprogen unloaded (no Fe(III)); Creatine cytosol; L-Carnitine; Cytosine; Crotonobetaine; Copper; Cu+; Hydrogen cyanide; Cyanate; D-Cysteine; L-Cysteine; Cytidine; Diacetylchitobiose; Deoxyadenosine; DAMP; Decanoate (n-C10:0); DCMP; Deoxycytidine; Dodecanoate (n-C12:0); DGMP; Deoxyguanosine; Dihydroxyacetone; DIMP C10H12N4O7P; Deoxyinosine; Dimethyl sulfide; Dimethyl sulfoxide; Dopamine; Deoxyribose; DTMP; DUMP; Deoxyuridine; 1-deoxy-D-xylulose; Enterochelin; Ethanolamine; Ethanesulfonate; Ethanesulfonate; Ethanol; D-Fructose 6-phosphate; Flavin adenine dinucleotide oxidized.

Boundary reactions, extracellular space, both ways: Formaldehyde; Fe2+; Iron (Fe3+); Fe(III)dicitrate; 2-3-dihydroxybenzoylserine trimer-Fe-III; Ferric 2,3-dihydroxybenzoylserine; Fe(III)hydroxamate; Fe(III)hydoxamate, unloaded; Ferrypyoverdine P putida KT2440 specific; Fe-enterobactin; Generic ferrioxamine-Fe-III; Ferroxamine minus Fe(3); FMN C17H19N4O9P; Folate; Formate; Formamide; D-Fructose; Fructoselysine; D-Fructuronate; L-Fucose; Fumarate; D-Glucose 1-phosphate; Sn-Glycero-3-phosphocholine; Sn-Glycero-3-phosphoethanolamine; Glycerophosphoglycerol; Sn-Glycero-3-phospho-1-inositol; Glycerophosphoserine; D-Glucose 6-phosphate; Alpha-D-Galactose 1-phosphate; Beta D-Galactose; D-Galactose; D Galactosamine C6H13NO5; D-Galactarate; D-Galactonate; L-Galactonate; D Galactarate; Galactitol; D-Galacturonate; D-Glucosamine 6-phosphate; D-Glucosamine; GDP; D-Glucose; Alpha D-glucose; D-Gluconate; D-Glucarate; D-Glucuronate 1-phosphate; D-Glucuronate; L-Glutamine; L-Glutamate; Beta-1,3/1,4-glucan (Barley, n=4, Glc beta1->3,4 Glc); Beta-1,3/1,4-glucan (Barley, n=6, Glc beta1->3,4 Glc); Gly asn L; Gly asp L; Gly-Cys; Glycine; Gly-Gln; Gly glu L; Gly-Leu; Gly-Met; Gly-Phe; Gly pro L C7H12N2O3; Gly-Tyr; D-Glyceraldehyde; Glycine betaine; Glycerol 2-phosphate; Glycerol 3-phosphate; (R)-Glycerate; Glycerol; Glycolate; L glycinylglutamine; L glycinylglutamate; Glycylglycine; Glycine-glycine-glutamine tripeptide; L Glycinylmethionine; Glycylphenylalanine; L glycinylserine; GMP; Guanosine; Oxidized glutathione; Reduced glutathione; GTP; Guanine; Hydrogen; Hydrogen peroxide; H2O; Hydrogen sulfide; H+; Bicarbonate; Hexadecanoate (n-C16:0); Hexadecenoate (n-C16:1); Hexanesulfonate; L-Histidine; L histidinylglycine; L histidinylhistidine; L-Homoserine; Heptanoate; Hydroquinone; Hexanoate (n-C6:0); Hypoxanthine; Isobutanol; Isocitrate; L-Idonate; L-Isoleucine; IMP; Indole 3 acetate; Indole; Myo-Inositol; Inosine; Isethionic acid; Iron bound extracellular staphyloferrin A; Iron bound extracellular staphyloferrin B; Isethionate; Potassium; D-Lactate; L-Lactate; Lactose; L-Leucine; Leucylleucine; Lipoate; Laminaribiose; Linoleic acid (all cis C18:2) n-6; L-Lysine; Lysine-glutamine-glycine tripeptide; L-Lyxose; M-Xylene; Alpha Methyl D glucoside; D-Malate; L-Malate; Maltose; Maltoheptaose; Maltohexaose; Maltopentaose; Maltotriose; Maltotetraose; D-Mannose 6-phosphate; D-Mannose; 2(alpha-D-Mannosyl)-D-glycerate; Beta Methylglucoside; Melibiose; Methanol; Met L ala L C8H16N2O3S; D-Methionine; L-Methionine; 1-O-methyl-Beta-D-glucuronate; L methionine R oxide; L Methionine S oxide; L-methionine-R-sulfoxide; L-Methionine Sulfoxide; Magnesium; Myo-Inositol hexakisphosphate.

Boundary reactions, extracellular space, both ways: S-Methyl-L-methionine; Manganese; D-Mannitol; Molybdate; Methanesulfonate; (2R,4S)-2-methyl-2,3,3,4-tetrahydroxytetrahydrofuran; Nitrous oxide; Nicotinate; Ammonium; NMN; Nitrite; Nitrate; Nitric oxide; Nonanoate; O2; Superoxide anion; Oxaloacetate; Octadecanoate (n-C18:0); Octadecenoate (n-C18:1); Octanoate (n-C8:0); D-Ornithine; L Ornithine; Ornithine; Orotate; P-methyltoluene; Phenylacetic acid; Phenylacetaldehyde; Phenylethyl alcohol; Phenethylamine; Penicillin G C16H18N2O4S; Pentanesulfonate; Phosphoenolpyruvate; L-Phenylalanine; 10 Phenyldecanoic acid; 7 Phenylheptanoic acid; 6 Phenylhexanoic acid; Protoheme; 9 Phenylnonanoic acid; 8 Phenyloctanoic acid; 5 phenylvaleric acid; Phosphate; Pimelate; (R)-Pantothenate; Propionate (n-C3:0); Propanal; Phosphonate; Diphosphate; Phenylpropanoate; Phosphonate; L-Proline; L-Prolinylglycine; Proline-histidine-glutamine tripeptide; Psicoselysine; O-Phospho-L-serine; Pseudouridine; Pentanoate; Putrescine; Petroselaidic acid; Pyridoxamine; Pyridoxal; Pyridoxine; Pyoverdine P putida specific; Pyruvate; Quinate; Alpha-D-Ribose 5-phosphate; Raffinose; D-Ribose; Riboflavin C17H20N4O6; L-Rhamnose; N Ribosylnicotinamide; Sulfur; Salicylate; Salmochelin-S2-Fe-III; Salmochelin-S4; Salmochelin-S4-Fe-III; Salmochelin-SX; Salicin; D-Sorbitol; Selenate; D-Serine; L-Serine; Serine-glutamine-glycine tripeptide; Siroheme; Shikimate; Selenite; Sulfite; Sulfate; Spermidine; Staphyloferrin A; Staphyloferrin B; Succinate; Sucrose; Sulfoacetate; Sulfoacetate; D-Tagatose; D-tartrate; L-tartrate; Taurine; Thiocyanate; Tetrathionate; Tagatose; Thiamin; L-Threonine; L-Threonine O-3-phosphate; Thymine; Thymidine; Trimethylamine; Trimethylamine N-oxide; 2 4 6 Trinitrotoluene; Toluene; Trehalose; L-Tryptophan; Thiosulfate; Tetradecanoate (n-C14:0); Tetradecenoate (n-C14:1); Trithionate; Tyramine; L-Tyrosine; Phosphotyrosine; UDP-N-acetyl-D-glucosamine; Undecaprenyl diphosphate; Undecaprenyl phosphate; UDP-N-acetyl-D-galactosamine; UDPglucose; UDPgalactose; UDP-D-glucuronate; UMP; Uracil; Urate; Urea; Uridine; D Valine; L-Valine; Xanthine; Xanthosine 5'-phosphate; Xanthosine; Xylotriose; D-Xylose; Xylan (4 backbone units, 1 glcur side chain); Xylobiose; L-Xylulose; Zinc.